One subsystem of AGORA2 Streptococcus agalactiae MRI Z1 204, a genome-scale metabolic model of Streptococcus agalactiae MRI Z1 204, version 2.01: 8 reactions and 11 genes.

- L-arginine + Glyceraldehyde 3-phosphate <-> proton + L-N2-(2-Carboxyethyl)arginine + hydrogenphosphate in the cytosol. D-Glyceraldehyde 3-phosphate phosphatase, encoded by WP_001226236.1 or SAG0117_RS0104625 or WP_000357884.1 or SAG0117_RS0104510.
- Carbon dioxide + Water <-> proton + Bicarbonate in the cytosol. Carboxylic Acid Dissociation (EC 4.2.1.1), encoded by SAG0117_RS0107790 or (WP_000683376.1 or WP_000214746.1).
- 2-Hydroxymethylnaphthalene + Nicotinamide adenine dinucleotide <-> 2-Naphthaldehyde + proton + Nicotinamide adenine dinucleotide - reduced in the cytosol. alcohol:NAD+ oxidoreductase, encoded by SAG0117_RS0103105 or SAG0117_RS0103100 or QOR44_RS07990.
- 1-Hydroxymethylnaphthalene + Nicotinamide adenine dinucleotide <-> 1-Naphthaldehyde + proton + Nicotinamide adenine dinucleotide - reduced in the cytosol. alcohol:NAD+ oxidoreductase, encoded by SAG0117_RS0103105 or SAG0117_RS0103100 or QOR44_RS07990.
- Primary alcohol + Nicotinamide adenine dinucleotide <-> Aldehyde + proton + Nicotinamide adenine dinucleotide - reduced in the cytosol. primary_alcohol:NAD+ oxidoreductase, encoded by QOR44_RS07990 or SAG0117_RS0103100 or SAG0117_RS0103105.
- Secondary alcohol + Nicotinamide adenine dinucleotide <-> proton + Ketone + Nicotinamide adenine dinucleotide - reduced in the cytosol. Secondary_alcohol:NAD+ oxidoreductase, encoded by SAG0117_RS0103100 or SAG0117_RS0103105 or QOR44_RS07990.
- D-tagatofuranose 6-phosphate(2-) + CTP <-> D-tagatofuranose 1,6-bisphosphate(4-) + CDP + proton in the cytosol. CTP:D-Tagatose 6-Phosphate 1-Phosphotransferase, encoded by SAG0117_RS0101010.
- D-tagatofuranose 6-phosphate(2-) + ITP(3-) <-> D-tagatofuranose 1,6-bisphosphate(4-) + proton + IDP(3-) in the cytosol. ITP:D-Tagatose 6-Phosphate 1-Phosphotransferase, encoded by SAG0117_RS0101010.

Genes: WP_001226236.1, SAG0117_RS0104625, WP_000357884.1, SAG0117_RS0104510, SAG0117_RS0107790, WP_000683376.1, WP_000214746.1, SAG0117_RS0103105, SAG0117_RS0103100, QOR44_RS07990, SAG0117_RS0101010

Subsystem: Miscellaneous